Path2Models BMID000000141665: Terpenoid backbone biosynthesis
Organism: Anaplasma marginale (strain St. Maries)
13 reactions and 9 genes.
The model assigns no subsystems; reactions are grouped by the KEGG pathway of their KEGG reaction, so a group may be only a fragment of its pathway. Arrows are two-way because the pipeline did not curate directions.

reaction | equation | compartment | EC | gene rule | PMID
1-Deoxy-D-xylulose-5-phosphate isomeroreductase | H(+) + NADPH + 1-deoxy-D-xylulose 5-phosphate(2-) ⇌ 2-C-methyl-D-erythritol 4-phosphate(2-) + NADP(+) | intracellular | 1.1.1.267 | AM743 | -
CTP: 2-C-Methyl-D-erythritol 4-phosphate cytidylyltransferase | H(+) + diphosphate(3-) + 4-CDP-2-C-methyl-D-erythritol(2-) ⇌ H(+) + 2-C-methyl-D-erythritol 4-phosphate(2-) + CTP(3-) | intracellular | 2.7.7.60 | AM1357 | -
dimethyallyl diphosphate:NADP+ oxidoreductase | Dimethylallyl diphosphate + H2O + NADP(+) ⇌ H(+) + NADPH + 1-hydroxy-2-methyl-2-(E)-butenyl 4-diphosphate | intracellular | 1.17.1.2 | AM804 | -
(E)-4-hydroxy-3-methylbut-2-en-1-yl-diphosphate:oxidized ferredoxin oxidoreductase (hydrating) | H(+) + 2-C-methyl-D-erythritol 2,4-cyclic diphosphate(2-) + 2 reduced ferredoxin ⇌ 2 oxidized ferredoxin + H2O + 1-hydroxy-2-methyl-2-(E)-butenyl 4-diphosphate | intracellular | 1.17.7.1 | AM741 | -
R08210 | Dimethylallyl diphosphate + H2O + NAD(+) ⇌ H(+) + NADH(2-) + 1-hydroxy-2-methyl-2-(E)-butenyl 4-diphosphate | intracellular | 1.17.1.2 | AM804 | -
isopentenyl-diphosphate:NAD(P)+ oxidoreductase | H2O + NADP(+) + Isopentenyl diphosphate ⇌ H(+) + NADPH + 1-hydroxy-2-methyl-2-(E)-butenyl 4-diphosphate | intracellular | 1.17.1.2 | AM804 | -
isopentenyl-diphosphate:NAD+ oxidoreductase | H2O + NAD(+) + Isopentenyl diphosphate ⇌ H(+) + NADH(2-) + 1-hydroxy-2-methyl-2-(E)-butenyl 4-diphosphate | intracellular | 1.17.1.2 | AM804 | -
ATP:4-(Cytidine 5'-diphospho)-2-C-methyl-D-erythritol 2-phosphotransferase | H(+) + 4-CDP-2-C-methyl-D-erythritol 2-phosphate + ADP ⇌ 4-CDP-2-C-methyl-D-erythritol(2-) + ATP | intracellular | 2.7.1.148 | AM493 | -
2-Phospho-4-(cytidine 5'-diphospho)-2-C-methyl-D-erythritol CMP-lyase (cyclizing) | 4-CDP-2-C-methyl-D-erythritol 2-phosphate ⇌ 2-C-methyl-D-erythritol 2,4-cyclic diphosphate(2-) + CMP | intracellular | 4.6.1.12 | AM1356 | -
GPPSYN-RXN | Dimethylallyl diphosphate + Isopentenyl diphosphate ⇌ Geranyl diphosphate + diphosphate(3-) | intracellular | 2.5.1.1, 2.5.1.10, 2.5.1.29 | AM861 | -
Geranyl-diphosphate:isopentenyl-diphosphate geranyltrans-transferase | Geranyl diphosphate + Isopentenyl diphosphate ⇌ diphosphate(3-) + Farnesyl diphosphate | intracellular | 2.5.1.1, 2.5.1.10, 2.5.1.29 | AM861 | -
(2E,6E)-farnesyl-diphosphate:isopentenyl-diphosphate cistransferase (adding 8 isopentenyl units) | Farnesyl diphosphate + 8 Isopentenyl diphosphate ⇌ 8 diphosphate(3-) + Undecaprenyl diphosphate | intracellular | 2.5.1.31 | AM131 | -
(2E,6E)-farnesyl-diphosphate:isopentenyl-diphosphate farnesyltranstransferase (adding 5 isopentenyl units) | Farnesyl diphosphate + 5 Isopentenyl diphosphate ⇌ 5 diphosphate(3-) + all-trans-Octaprenyl diphosphate | intracellular | 2.5.1.90 | AM1208 | -

Genes: AM743, AM1357, AM493, AM1356, AM741, AM804, AM861, AM131, AM1208